Amino Sugar and Nucleotide Sugar Metabolism II (SMP0448807)

Organism: Escherichia coli E24377A
Category: Metabolite Pathway / Metabolic

Description:
The synthesis of amino sugars and nucleotide sugars starts with the phosphorylation of N-Acetylmuramic acid (MurNac) through its transport from the periplasmic space to the cytoplasm. Once in the cytoplasm, MurNac and water undergo a reversible reaction through a N-acetylmuramic acid 6-phosphate etherase, producing a D-lactic acid and N-Acetyl-D-Glucosamine 6-phosphate. This latter compound can also be introduced into the cytoplasm through a phosphorylating PTS permase in the inner membrane that allows for the transport of N-Acetyl-D-glucosamine from the periplasmic space. N-Acetyl-D-Glucosamine 6-phosphate can also be obtained from chitin dependent reactions. Chitin is hydrated through a bifunctional chitinase to produce chitobiose. This in turn gets hydrated by a beta-hexosaminidase to produce N-acetyl-D-glucosamine. The latter undergoes an atp dependent phosphorylation leading to the production of N-Acetyl-D-Glucosamine 6-phosphate. N-Acetyl-D-Glucosamine 6-phosphate is then be deacetylated in order to produce Glucosamine 6-phosphate through a N-acetylglucosamine-6-phosphate deacetylase. This compound can either be isomerized or deaminated into Beta-D-fructofuranose 6-phosphate through a glucosamine-fructose-6-phosphate aminotransferase and a glucosamine-6-phosphate deaminase respectively. Glucosamine 6-phosphate undergoes a reversible reaction to glucosamine 1 phosphate through a phosphoglucosamine mutase. This compound is then acetylated through a bifunctional protein glmU to produce a N-Acetyl glucosamine 1-phosphate. N-Acetyl glucosamine 1-phosphate enters the nucleotide sugar synthesis by reacting with UTP and hydrogen ion through a bifunctional protein glmU releasing pyrophosphate and a Uridine diphosphate-N-acetylglucosamine.This compound can either be isomerized into a UDP-N-acetyl-D-mannosamine or undergo a reaction with phosphoenolpyruvic acid through UDP-N-acetylglucosamine 1-carboxyvinyltransferase releasing a phosphate and a UDP-N-Acetyl-alpha-D-glucosamine-enolpyruvate. UDP-N-acetyl-D-mannosamine undergoes a NAD dependent dehydrogenation through a UDP-N-acetyl-D-mannosamine dehydrogenase, releasing NADH, a hydrogen ion and a UDP-N-Acetyl-alpha-D-mannosaminuronate, This compound is then used in the production of enterobacterial common antigens. UDP-N-Acetyl-alpha-D-glucosamine-enolpyruvate is reduced through a NADPH dependent UDP-N-acetylenolpyruvoylglucosamine reductase, releasing a NADP and a UDP-N-acetyl-alpha-D-muramate. This compound is involved in the D-glutamine and D-glutamate metabolism.

References:
PMID 9143339, PMID 16630633, PMID 2668691, PMID 3284790, PMID 8240271, PMID 2190615, PMID 15489439, PMID 8905232, PMID 9278503, PMID 16738553, PMID 2661540, PMID 1530890